One subsystem of Escherichia coli str. K-12 substr. MG1655 (dsd5kq/UVA-iGEM-2025-Model-), a genome-scale metabolic model of Escherichia coli str. K-12 substr. MG1655: 138 reactions and 58 genes.

reaction | equation | compartment | EC | gene rule | PMID
Phosphoglucosamine mutase | D-Glucosamine 1-phosphate <-> D-Glucosamine 6-phosphate | cytosol | 5.4.2.10 | glmM | -
Glutamate racemase | D-Glutamate <-> L-Glutamate | cytosol | 5.1.1.3 | murI | -
DTDP-4-amino-4,6-dideoxy-D-glucose transaminase | DTDP-4-dehydro-6-deoxy-D-glucose + L-Glutamate -> 2-Oxoglutarate + DTDP-4-amino-4,6-dideoxy-D-galactose | cytosol | 2.6.1.59 | wecE | -
DTDP-4-amino-4,6-dideoxy-D-glucose acetyltransferase | Acetyl-CoA + DTDP-4-amino-4,6-dideoxy-D-galactose -> CoA + DTDP-4-acetamido-4,6-dideoxy-D-galactose + H+ | cytosol | 2.3.1.210 | rffC | -
DTDP-N-4-acetamido-4,6-dideoxy-D-galactose transferase | DTDP-4-acetamido-4,6-dideoxy-D-galactose + Undecaprenyl-diphospho-N-acetylglucosamine-N-acetylmannosaminuronate -> DTDP + H+ + Undecaprenyl-diphospho N-acetylglucosamine-N-acetylmannosaminuronate-N-acetamido-4,6-dideoxy-D-galactose | cytosol | 2.4.1.325 | wecF | -
Undecaprenyl-diphosphatase | H2O + Undecaprenyl diphosphate -> H+ + Phosphate + Undecaprenyl phosphate | cytosol | - | pgpB or ybjG or bacA | -
UDP-N-acetylglucosamine:undecaprenylphosphate N-acetylglucosamine -1-phosphate transferase | UDP-N-acetyl-D-glucosamine + Undecaprenyl phosphate -> UMP + Undecaprenyl diphospho N-acetyl-glucosamine | cytosol | - | wecA | -
Undecaprenyl-phosphate glucose phosphotransferase | Undecaprenyl phosphate + UDPglucose <-> Undecaprenol-diphosphate-glucose + UMP | cytosol | - | wcaJ | -
UDP-N-acetyl-D-mannosaminuronic acid transferase | UDP-N-acetyl-D-mannosaminouronate + Undecaprenyl diphospho N-acetyl-glucosamine -> H+ + UDP + Undecaprenyl-diphospho-N-acetylglucosamine-N-acetylmannosaminuronate | cytosol | 2.4.1.180 | rffM | -
Phospho-N-acetylmuramoyl-pentapeptide-transferase (meso-2,6-diaminopimelate) | Undecaprenyl phosphate + UDP-N-acetylmuramoyl-L-alanyl-D-glutamyl-meso-2,6-diaminopimeloyl-D-alanyl-D-alanine -> Undecaprenyl-diphospho-N-acetylmuramoyl-L-alanyl-D-glutamyl-meso-2,6-diaminopimeloyl-D-alanyl-D-alanine + UMP | cytosol | 2.7.8.13 | mraY | -
UDP-N-acetylglucosamine-N-acetylmuramyl-(pentapeptide)pyrophosphoryl-undecaprenol N-acetylglucosamine transferase | UDP-N-acetyl-D-glucosamine + Undecaprenyl-diphospho-N-acetylmuramoyl-L-alanyl-D-glutamyl-meso-2,6-diaminopimeloyl-D-alanyl-D-alanine -> H+ + Undecaprenyl-diphospho-N-acetylmuramoyl-(N-acetylglucosamine)-L-ala-D-glu-meso-2,6-diaminopimeloyl-D-ala-D-ala + UDP | cytosol | 2.4.1.227 | murG | -
Glucose-1-phosphate thymidylyltransferase | DTTP + D-Glucose 1-phosphate + H+ -> DTDPglucose + Diphosphate | cytosol | 2.7.7.24 | rfbA or rffH | -
DTDPglucose 4,6-dehydratase | DTDPglucose -> DTDP-4-dehydro-6-deoxy-D-glucose + H2O | cytosol | 4.2.1.46 | rffG or rfbB | -
DTDP-4-dehydrorhamnose 3,5-epimerase | DTDP-4-dehydro-6-deoxy-D-glucose -> DTDP-4-dehydro-6-deoxy-L-mannose | cytosol | 5.1.3.13 | rfbC | -
DTDP-4-dehydrorhamnose reductase | DTDP-4-dehydro-6-deoxy-L-mannose + H+ + NADPH -> DTDP-L-rhamnose + NADP+ | cytosol | 1.1.1.133 | rfbD | -
UDPgalactopyranose mutase | UDPgalactose -> UDP-D-galacto-1,4-furanose | cytosol | 5.4.99.9 | glf | -
UTP-glucose-1-phosphate uridylyltransferase (irreversible) | D-Glucose 1-phosphate + H+ + UTP -> Diphosphate + UDPglucose | cytosol | 2.7.7.64, 2.7.7.9 | galU | -
UDPglucose 6-dehydrogenase | H2O + 2 NAD+ + UDPglucose -> 3 H+ + 2 NADH + UDP-D-glucuronate | cytosol | 1.1.1.22 | ugd | -
Glucosamine-1-phosphate N-acetyltransferase | Acetyl-CoA + D-Glucosamine 1-phosphate -> N-Acetyl-D-glucosamine 1-phosphate + CoA + H+ | cytosol | 2.3.1.157, 2.3.1.4 | glmU | -
UDP-N-acetylglucosamine diphosphorylase | N-Acetyl-D-glucosamine 1-phosphate + H+ + UTP -> Diphosphate + UDP-N-acetyl-D-glucosamine | cytosol | 2.7.7.23 | glmU | -
UDP-N-acetylglucosamine 1-carboxyvinyltransferase | Phosphoenolpyruvate + UDP-N-acetyl-D-glucosamine -> Phosphate + UDP-N-acetyl-3-O-(1-carboxyvinyl)-D-glucosamine | cytosol | 2.5.1.7 | murA | -
UDP-N-acetylenolpyruvoylglucosamine reductase | H+ + NADPH + UDP-N-acetyl-3-O-(1-carboxyvinyl)-D-glucosamine -> NADP+ + UDP-N-acetylmuramate | cytosol | 1.3.1.98 | murB | -
UDP-N-acetylmuramoyl-L-alanine synthetase | L-Alanine + ATP + UDP-N-acetylmuramate -> ADP + H+ + Phosphate + UDP-N-acetylmuramoyl-L-alanine | cytosol | 6.3.2.8 | murC | -
UDP-N-acetylmuramoyl-L-alanyl-D-glutamate synthetase | ATP + D-Glutamate + UDP-N-acetylmuramoyl-L-alanine -> ADP + H+ + Phosphate + UDP-N-acetylmuramoyl-L-alanyl-D-glutamate | cytosol | 6.3.2.9 | murD | -
UDP-N-acetylmuramoyl-L-alanyl-D-glutamyl-meso-2,6-diaminopimelate synthetase | Meso-2,6-Diaminoheptanedioate + ATP + UDP-N-acetylmuramoyl-L-alanyl-D-glutamate -> ADP + H+ + Phosphate + UDP-N-acetylmuramoyl-L-alanyl-D-gamma-glutamyl-meso-2,6-diaminopimelate | cytosol | 6.3.2.13 | murE | -
UDP-N-acetylmuramoyl-L-alanyl-D-glutamyl-meso-2,6-diaminopimeloyl-D-alanyl-D-alanine synthetase | D-Alanyl-D-alanine + ATP + UDP-N-acetylmuramoyl-L-alanyl-D-gamma-glutamyl-meso-2,6-diaminopimelate -> ADP + H+ + Phosphate + UDP-N-acetylmuramoyl-L-alanyl-D-glutamyl-meso-2,6-diaminopimeloyl-D-alanyl-D-alanine | cytosol | 6.3.2.10 | murF | -
UDP-N-acetylglucosamine 2-epimerase | UDP-N-acetyl-D-glucosamine <-> UDP-N-acetyl-D-mannosamine | cytosol | 5.1.3.14 | wecB | -
UDP-N-acetyl-D-mannosamine oxidoreductase | H2O + 2 NAD+ + UDP-N-acetyl-D-mannosamine -> 3 H+ + 2 NADH + UDP-N-acetyl-D-mannosaminouronate | cytosol | 1.1.1.336 | wecC | -
Poly-?-1,6-N-acetyl-D-glucosamine synthase | Poly-?-1,6-N-acetyl-D-glucosamine + UDP <-> UDP-N-acetyl-D-glucosamine | cytosol | - | pgaD and pgaC | -
Glutamine-fructose-6-phosphate transaminase | D-Fructose 6-phosphate + L-Glutamine -> D-Glucosamine 6-phosphate + L-Glutamate | cytosol | 2.6.1.16 | glmS | -
Ethanolamine ammonia-lyase | Ethanolamine -> Acetaldehyde + Ammonium | cytosol | 4.3.1.7 | eutB and eutC | -
Myo-inositol 1-phosphatase | H2O + 1D-myo-Inositol 1-phosphate -> Myo-Inositol + Phosphate | cytosol | 3.1.3.25 | suhB | -
Fatty-acid-CoA ligase (hexadecanoate transport via vectoral Co-A coupling) | ATP [cytosol] + CoA [cytosol] + H+ [periplasm] + Hexadecanoate (n-C16:0) [periplasm] -> AMP [cytosol] + H+ [cytosol] + Palmitoyl-CoA (n-C16:0CoA) [cytosol] + Diphosphate [cytosol] | several | - | fadK or fadD | -
Fatty-acid-CoA thioesterase (hexadecanoate) | H2O + Palmitoyl-CoA (n-C16:0CoA) -> CoA + H+ + Hexadecanoate (n-C16:0) | cytosol | 3.1.2.2, 3.1.2.22 | tesB | -
Acyl-[acyl-carrier-protein] synthetase  (n-C16:0) | Acyl carrier protein + ATP + Hexadecanoate (n-C16:0) -> AMP + Palmitoyl-ACP (n-C16:0ACP) + Diphosphate | cytosol | 6.2.1.20 | acpP and aas | -
3-oxoacyl-[acyl-carrier-protein] synthase (n-C18:0) | H+ + Malonyl-[acyl-carrier protein] + Palmitoyl-ACP (n-C16:0ACP) -> 3-Oxooctadecanoyl-[acyl-carrier protein] + Acyl carrier protein + CO2 | cytosol | 2.3.1.41 | fabF or fabB | -
3-oxoacyl-[acyl-carrier-protein] reductase (n-C18:0) | 3-Oxooctadecanoyl-[acyl-carrier protein] + H+ + NADPH <-> (R)-3-Hydroxyoctadecanoyl-[acyl-carrier protein] + NADP+ | cytosol | 1.1.1.100 | fabG | -
3-hydroxyacyl-[acyl-carrier-protein] dehydratase (n-C18:0) | (R)-3-Hydroxyoctadecanoyl-[acyl-carrier protein] -> H2O + Trans-octadec-2-enoyl-[acyl-carrier protein] | cytosol | 2.3.1.-, 4.2.1.-, 4.2.1.61 | fabA or fabZ | -
Enoyl-[acyl-carrier-protein] reductase (NADH) (n-C18:0) | H+ + NADH + Trans-octadec-2-enoyl-[acyl-carrier protein] -> NAD+ + Octadecanoyl-ACP (n-C18:0ACP) | cytosol | 1.3.1.9 | fabI | -
Enoyl-[acyl-carrier-protein] reductase (NADPH) (n-C18:0) | H+ + NADPH + Trans-octadec-2-enoyl-[acyl-carrier protein] -> NADP+ + Octadecanoyl-ACP (n-C18:0ACP) | cytosol | 1.3.1.10 | fabI | -
Acyl-[acyl-carrier-protein] synthetase (n-C14:0) | Acyl carrier protein + ATP + Tetradecanoate (n-C14:0) -> AMP + Myristoyl-ACP (n-C14:0ACP) + Diphosphate | cytosol | 6.2.1.20 | acpP and aas | -
3-oxoacyl-[acyl-carrier-protein] synthase (n-C16:0) | H+ + Malonyl-[acyl-carrier protein] + Myristoyl-ACP (n-C14:0ACP) -> 3-Oxohexadecanoyl-[acyl-carrier protein] + Acyl carrier protein + CO2 | cytosol | 2.3.1.86 | fabB or fabF | -
3-oxoacyl-[acyl-carrier-protein] reductase (n-C16:0) | 3-Oxohexadecanoyl-[acyl-carrier protein] + H+ + NADPH <-> R-3-hydroxypalmitoyl-[acyl-carrier protein] + NADP+ | cytosol | 1.1.1.100, 2.3.1.-, 2.3.1.85, 2.3.1.86 | fabG | -
3-hydroxyacyl-[acyl-carrier-protein] dehydratase (n-C16:0) | R-3-hydroxypalmitoyl-[acyl-carrier protein] -> H2O + Trans-Hexadec-2-enoyl-[acyl-carrier protein] | cytosol | 2.3.1.-, 2.3.1.85, 2.3.1.86, 4.2.1.59, 4.2.1.61 | fabA or fabZ | -
Enoyl-[acyl-carrier-protein] reductase (NADPH) (n-C16:0) | H+ + NADPH + Trans-Hexadec-2-enoyl-[acyl-carrier protein] -> NADP+ + Palmitoyl-ACP (n-C16:0ACP) | cytosol | 1.3.1.10 | fabI | -
Fatty-acyl-ACP hydrolase | H2O + Palmitoyl-ACP (n-C16:0ACP) -> Acyl carrier protein + H+ + Hexadecanoate (n-C16:0) | cytosol | 3.1.2.14 | acpH | -
Acyl-[acyl-carrier-protein] synthetase  (n-C14:1) | Acyl carrier protein + ATP + Tetradecenoate (n-C14:1) -> AMP + Diphosphate + Cis-tetradec-7-enoyl-[acyl-carrier protein] (n-C14:1) | cytosol | 6.2.1.20 | acpP and aas | -
3-oxoacyl-[acyl-carrier-protein] synthase (n-C16:1) | H+ + Malonyl-[acyl-carrier protein] + Cis-tetradec-7-enoyl-[acyl-carrier protein] (n-C14:1) -> 3-oxo-cis-palm-9-eoyl-[acyl-carrier protein] + Acyl carrier protein + CO2 | cytosol | 2.3.1.41 | fabB | -
3-oxoacyl-[acyl-carrier-protein] reductase (n-C16:1) | 3-oxo-cis-palm-9-eoyl-[acyl-carrier protein] + H+ + NADPH -> (R)-3-hydroxy-cis-palm-9-eoyl-[acyl-carrier protein] + NADP+ | cytosol | 1.1.1.100 | fabG | -
3-hydroxyacyl-[acyl-carrier-protein] dehydratase (n-C16:1) | (R)-3-hydroxy-cis-palm-9-eoyl-[acyl-carrier protein] -> H2O + Trans-3-cis-9-palmitoleoyl-[acyl-carrier protein] | cytosol | 4.2.1.61 | fabA or fabZ | -
Enoyl-[acyl-carrier-protein] reductase (NADH) (n-C16:1) | H+ + NADH + Trans-3-cis-9-palmitoleoyl-[acyl-carrier protein] -> Cis-hexadec-9-enoyl-[acyl-carrier protein] (n-C16:1) + NAD+ | cytosol | 1.3.1.9 | fabI | -
3-oxoacyl-[acyl-carrier-protein] synthase (n-C18:1) | H+ + Cis-hexadec-9-enoyl-[acyl-carrier protein] (n-C16:1) + Malonyl-[acyl-carrier protein] -> 3-oxo-cis-vacc-11-enoyl-[acyl-carrier protein] + Acyl carrier protein + CO2 | cytosol | 2.3.1.179 | fabF | -
3-oxoacyl-[acyl-carrier-protein] reductase (n-C18:1) | 3-oxo-cis-vacc-11-enoyl-[acyl-carrier protein] + H+ + NADPH -> (R)-3-hydroxy-cis-vacc-11-enoyl-[acyl-carrier protein] + NADP+ | cytosol | 1.1.1.100 | fabG | -
3-hydroxyacyl-[acyl-carrier-protein] dehydratase (n-C18:1) | (R)-3-hydroxy-cis-vacc-11-enoyl-[acyl-carrier protein] -> H2O + Trans-3-cis-11-vacceoyl-[acyl-carrier protein] | cytosol | 4.2.1.61 | fabA or fabZ | -
Enoyl-[acyl-carrier-protein] reductase (NADH) (n-C18:1) | H+ + NADH + Trans-3-cis-11-vacceoyl-[acyl-carrier protein] -> NAD+ + Cis-octadec-11-enoyl-[acyl-carrier protein] (n-C18:1) | cytosol | 1.3.1.9 | fabI | -
Enoyl-[acyl-carrier-protein] reductase (NADPH) (n-C18:1) | H+ + NADPH + Trans-3-cis-11-vacceoyl-[acyl-carrier protein] -> NADP+ + Cis-octadec-11-enoyl-[acyl-carrier protein] (n-C18:1) | cytosol | 1.3.1.10 | fabI | -
Acyl-[acyl-carrier-protein] synthetase  (n-C16:1) | Acyl carrier protein + ATP + Hexadecenoate (n-C16:1) -> AMP + Cis-hexadec-9-enoyl-[acyl-carrier protein] (n-C16:1) + Diphosphate | cytosol | - | aas and acpP | -
Fatty-acyl-ACP hydrolase | H2O + Cis-hexadec-9-enoyl-[acyl-carrier protein] (n-C16:1) -> Acyl carrier protein + H+ + Hexadecenoate (n-C16:1) | cytosol | 3.1.2.14 | acpH | -
Acyl-[acyl-carrier-protein] synthetase  (n-C18:1) | Acyl carrier protein + ATP + Octadecenoate (n-C18:1) -> AMP + Cis-octadec-11-enoyl-[acyl-carrier protein] (n-C18:1) + Diphosphate | cytosol | - | acpP and aas | -
Acyl-[acyl-carrier-protein] synthetase  (n-C18:0) | Acyl carrier protein + ATP + Octadecanoate (n-C18:0) -> AMP + Octadecanoyl-ACP (n-C18:0ACP) + Diphosphate | cytosol | 6.2.1.20 | acpP and aas | -
Acyl-[acyl-carrier-protein] synthetase  (n-C12:0) | Acyl carrier protein + ATP + Dodecanoate (n-C12:0) -> AMP + Dodecanoyl-ACP (n-C12:0ACP) + Diphosphate | cytosol | 6.2.1. | acpP and aas | -
3-oxoacyl-[acyl-carrier-protein] synthase (n-C14:0) | Dodecanoyl-ACP (n-C12:0ACP) + H+ + Malonyl-[acyl-carrier protein] -> 3-Oxotetradecanoyl-[acyl-carrier protein] + Acyl carrier protein + CO2 | cytosol | 2.3.1.86 | fabB or fabF | -
3-oxoacyl-[acyl-carrier-protein] reductase (n-C14:0) | 3-Oxotetradecanoyl-[acyl-carrier protein] + H+ + NADPH <-> (R)-3-Hydroxytetradecanoyl-[acyl-carrier protein] + NADP+ | cytosol | 1.1.1.100, 2.3.1.-, 2.3.1.85, 2.3.1.86 | fabG | -
3-hydroxyacyl-[acyl-carrier-protein] dehydratase (n-C14:0) | (R)-3-Hydroxytetradecanoyl-[acyl-carrier protein] -> H2O + Trans-Tetradec-2-enoyl-[acyl-carrier protein] | cytosol | 2.3.1.-, 2.3.1.85, 2.3.1.86, 4.2.1.59, 4.2.1.61 | fabA or fabZ | -
Enoyl-[acyl-carrier-protein] reductase (NADH) (n-C14:0) | H+ + NADH + Trans-Tetradec-2-enoyl-[acyl-carrier protein] -> Myristoyl-ACP (n-C14:0ACP) + NAD+ | cytosol | 2.3.1.- | fabI | -
Fatty-acyl-ACP hydrolase | H2O + Myristoyl-ACP (n-C14:0ACP) -> Acyl carrier protein + H+ + Tetradecanoate (n-C14:0) | cytosol | 3.1.2.14 | acpH | -
Acyl-[acyl-carrier-protein] synthetase  (n-C10:0) | Acyl carrier protein + ATP + Decanoate (n-C10:0) -> AMP + Decanoyl-ACP (n-C10:0ACP) + Diphosphate | cytosol | 6.2.1.20 | acpP and aas | -
3-oxoacyl-[acyl-carrier-protein] synthase (n-C12:0) | Decanoyl-ACP (n-C10:0ACP) + H+ + Malonyl-[acyl-carrier protein] -> 3-Oxododecanoyl-[acyl-carrier protein] + Acyl carrier protein + CO2 | cytosol | 2.3.1.86 | fabF or fabB | -
3-oxoacyl-[acyl-carrier-protein] reductase (n-C12:0) | 3-Oxododecanoyl-[acyl-carrier protein] + H+ + NADPH <-> (R)-3-Hydroxydodecanoyl-[acyl-carrier protein] + NADP+ | cytosol | 1.1.1.100, 2.3.1.-, 2.3.1.85, 2.3.1.86 | fabG | -
3-hydroxyacyl-[acyl-carrier-protein] dehydratase (n-C12:0) | (R)-3-Hydroxydodecanoyl-[acyl-carrier protein] -> H2O + Trans-Dodec-2-enoyl-[acyl-carrier protein] | cytosol | 2.3.1.-, 2.3.1.85, 2.3.1.86, 4.2.1.58, 4.2.1.59, 4.2.1.60, 4.2.1.61 | fabZ or fabA | -
Enoyl-[acyl-carrier-protein] reductase (NADPH) (n-C12:0) | H+ + NADPH + Trans-Dodec-2-enoyl-[acyl-carrier protein] -> Dodecanoyl-ACP (n-C12:0ACP) + NADP+ | cytosol | 2.3.1.86 | fabI | -
Fatty-acyl-ACP hydrolase | Dodecanoyl-ACP (n-C12:0ACP) + H2O -> Acyl carrier protein + Dodecanoate (n-C12:0) + H+ | cytosol | 3.1.2.21 | acpH | -
Acyl-[acyl-carrier-protein] synthetase  (n-C8:0) | Acyl carrier protein + ATP + Octanoate (n-C8:0) -> AMP + Octanoyl-ACP (n-C8:0ACP) + Diphosphate | cytosol | 6.2.1. | acpP and aas | -
3-oxoacyl-[acyl-carrier-protein] synthase (n-C10:0) | H+ + Malonyl-[acyl-carrier protein] + Octanoyl-ACP (n-C8:0ACP) -> 3-Oxodecanoyl-[acyl-carrier protein] + Acyl carrier protein + CO2 | cytosol | 2.3.1.86 | fabB or fabF | -
3-oxoacyl-[acyl-carrier-protein] reductase (n-C10:0) | 3-Oxodecanoyl-[acyl-carrier protein] + H+ + NADPH <-> (R)-3-Hydroxydecanoyl-[acyl-carrier protein] + NADP+ | cytosol | 1.1.1.100, 2.3.1.-, 2.3.1.85, 2.3.1.86 | fabG | -
3-hydroxyacyl-[acyl-carrier-protein] dehydratase (n-C10:0) | (R)-3-Hydroxydecanoyl-[acyl-carrier protein] -> H2O + Trans-Dec-2-enoyl-[acyl-carrier protein] | cytosol | 2.3.1.-, 2.3.1.85, 2.3.1.86, 4.2.1.58, 4.2.1.59, 4.2.1.60, 4.2.1.61 | fabA or fabZ | -
Trans-2-decenoyl-ACP isomerase | Trans-Dec-2-enoyl-[acyl-carrier protein] <-> Cis-dec-3-enoyl-[acyl-carrier protein] (n-C10:1) | cytosol | - | fabA | -
3-oxoacyl-[acyl-carrier-protein] synthase (n-C12:1) | Cis-dec-3-enoyl-[acyl-carrier protein] (n-C10:1) + H+ + Malonyl-[acyl-carrier protein] -> 3-oxo-cis-dodec-5-enoyl-[acyl-carrier protein] + Acyl carrier protein + CO2 | cytosol | 2.3.1.41 | fabB | -
3-oxoacyl-[acyl-carrier-protein] reductase (n-C12:1) | 3-oxo-cis-dodec-5-enoyl-[acyl-carrier protein] + H+ + NADPH -> (R)-3-hydroxy-cis-dodec-5-enoyl-[acyl-carrier protein] + NADP+ | cytosol | 1.1.1.100 | fabG | -
3-hydroxyacyl-[acyl-carrier-protein] dehydratase (n-C12:1) | (R)-3-hydroxy-cis-dodec-5-enoyl-[acyl-carrier protein] -> H2O + Trans-3-cis-5-dodecenoyl-[acyl-carrier protein] | cytosol | 4.2.1.61 | fabA or fabZ | -
Enoyl-[acyl-carrier-protein] reductase (NADPH) (n-C12:1) | H+ + NADPH + Trans-3-cis-5-dodecenoyl-[acyl-carrier protein] -> Cis-dodec-5-enoyl-[acyl-carrier protein] (n-C12:1) + NADP+ | cytosol | 1.3.1.10 | fabI | -
3-oxoacyl-[acyl-carrier-protein] synthase (n-C14:1) | Cis-dodec-5-enoyl-[acyl-carrier protein] (n-C12:1) + H+ + Malonyl-[acyl-carrier protein] -> 3-oxo-cis-myristol-7-eoyl-[acyl-carrier protein] + Acyl carrier protein + CO2 | cytosol | 2.3.1.41 | fabB | -
3-oxoacyl-[acyl-carrier-protein] reductase (n-C14:1) | 3-oxo-cis-myristol-7-eoyl-[acyl-carrier protein] + H+ + NADPH -> (R)-3-hydroxy-cis-myristol-7-eoyl-[acyl-carrier protein] + NADP+ | cytosol | 1.1.1.100 | fabG | -
3-hydroxyacyl-[acyl-carrier-protein] dehydratase (n-C14:1) | (R)-3-hydroxy-cis-myristol-7-eoyl-[acyl-carrier protein] -> H2O + Trans-3-cis-7-myristoleoyl-[acyl-carrier protein] | cytosol | 4.2.1.61 | fabA or fabZ | -
Enoyl-[acyl-carrier-protein] reductase (NADPH) (n-C14:1) | H+ + NADPH + Trans-3-cis-7-myristoleoyl-[acyl-carrier protein] -> NADP+ + Cis-tetradec-7-enoyl-[acyl-carrier protein] (n-C14:1) | cytosol | 1.3.1.10 | fabI | -
Fatty-acyl-ACP hydrolase | H2O + Cis-tetradec-7-enoyl-[acyl-carrier protein] (n-C14:1) -> Acyl carrier protein + H+ + Tetradecenoate (n-C14:1) | cytosol | 3.1.2.14 | acpH | -
Enoyl-[acyl-carrier-protein] reductase (NADH) (n-C14:1) | H+ + NADH + Trans-3-cis-7-myristoleoyl-[acyl-carrier protein] -> NAD+ + Cis-tetradec-7-enoyl-[acyl-carrier protein] (n-C14:1) | cytosol | 1.3.1.9 | fabI | -
Enoyl-[acyl-carrier-protein] reductase (NADH) (n-C12:1) | H+ + NADH + Trans-3-cis-5-dodecenoyl-[acyl-carrier protein] -> Cis-dodec-5-enoyl-[acyl-carrier protein] (n-C12:1) + NAD+ | cytosol | 1.3.1.9 | fabI | -
Enoyl-[acyl-carrier-protein] reductase (NADPH) (n-C10:0) | H+ + NADPH + Trans-Dec-2-enoyl-[acyl-carrier protein] -> Decanoyl-ACP (n-C10:0ACP) + NADP+ | cytosol | 2.3.1.86 | fabI | -
Fatty-acyl-ACP hydrolase | Decanoyl-ACP (n-C10:0ACP) + H2O -> Acyl carrier protein + Decanoate (n-C10:0) + H+ | cytosol | 3.1.2.21 | acpH | -
Enoyl-[acyl-carrier-protein] reductase (NADH) (n-C10:0) | H+ + NADH + Trans-Dec-2-enoyl-[acyl-carrier protein] -> Decanoyl-ACP (n-C10:0ACP) + NAD+ | cytosol | 2.3.1.- | fabI | -
Fatty-acyl-ACP hydrolase | H2O + Octanoyl-ACP (n-C8:0ACP) -> Acyl carrier protein + H+ + Octanoate (n-C8:0) | cytosol | 3.1.2.21 | acpH | -
Enoyl-[acyl-carrier-protein] reductase (NADH) (n-C12:0) | H+ + NADH + Trans-Dodec-2-enoyl-[acyl-carrier protein] -> Dodecanoyl-ACP (n-C12:0ACP) + NAD+ | cytosol | 2.3.1.- | fabI | -
Enoyl-[acyl-carrier-protein] reductase (NADPH) (n-C14:0) | H+ + NADPH + Trans-Tetradec-2-enoyl-[acyl-carrier protein] -> Myristoyl-ACP (n-C14:0ACP) + NADP+ | cytosol | 2.3.1.86 | fabI | -
Enoyl-[acyl-carrier-protein] reductase (NADPH) (n-C16:1) | H+ + NADPH + Trans-3-cis-9-palmitoleoyl-[acyl-carrier protein] -> Cis-hexadec-9-enoyl-[acyl-carrier protein] (n-C16:1) + NADP+ | cytosol | 1.3.1.10 | fabI | -
Enoyl-[acyl-carrier-protein] reductase (NADH) (n-C16:0) | H+ + NADH + Trans-Hexadec-2-enoyl-[acyl-carrier protein] -> NAD+ + Palmitoyl-ACP (n-C16:0ACP) | cytosol | 1.3.1.9 | fabI | -
Fatty-acid-CoA ligase (octadecanoate transport via vectoral Co-A coupling) | ATP [cytosol] + CoA [cytosol] + H+ [periplasm] + Octadecanoate (n-C18:0) [periplasm] -> AMP [cytosol] + H+ [cytosol] + Diphosphate [cytosol] + Stearoyl-CoA (n-C18:0CoA) [cytosol] | several | - | fadK or fadD | -
Fatty-acid-CoA thioesterase (octadecanoate) | H2O + Stearoyl-CoA (n-C18:0CoA) -> CoA + H+ + Octadecanoate (n-C18:0) | cytosol | 3.1.2.2 | tesB | -
Undecaprenyl-diphosphatase (periplasm) | H2O + Undecaprenyl diphosphate -> H+ + Phosphate + Undecaprenyl phosphate | periplasm | - | bacA or pgpB or ybjG | -
Fatty-acid-CoA ligase (octanoate transport via vectoral Co-A coupling) | ATP [cytosol] + CoA [cytosol] + H+ [periplasm] + Octanoate (n-C8:0) [periplasm] -> AMP [cytosol] + H+ [cytosol] + Octanoyl-CoA (n-C8:0CoA) [cytosol] + Diphosphate [cytosol] | several | - | fadD or fadK | -
Fatty-acid-CoA thioesterase (octanoate) | H2O + Octanoyl-CoA (n-C8:0CoA) -> CoA + H+ + Octanoate (n-C8:0) | cytosol | - | tesB | -
Fatty-acid-CoA ligase (hexanoate transport via vectoral Co-A coupling) | ATP [cytosol] + CoA [cytosol] + H+ [periplasm] + Hexanoate (n-C6:0) [periplasm] -> AMP [cytosol] + H+ [cytosol] + Hexanoyl-CoA (n-C6:0CoA) [cytosol] + Diphosphate [cytosol] | several | - | fadD or fadK | -
Fatty-acid-CoA thioesterase (hexanoate) | H2O + Hexanoyl-CoA (n-C6:0CoA) -> CoA + H+ + Hexanoate (n-C6:0) | cytosol | - | tesB | -
Fatty-acid-CoA ligase (decanoate transport via vectoral Co-A coupling) | ATP [cytosol] + CoA [cytosol] + Decanoate (n-C10:0) [periplasm] + H+ [periplasm] -> AMP [cytosol] + Decanoyl-CoA (n-C10:0CoA) [cytosol] + H+ [cytosol] + Diphosphate [cytosol] | several | - | fadD or fadK | -
Fatty-acid-CoA thioesterase (decanoate) | Decanoyl-CoA (n-C10:0CoA) + H2O -> CoA + Decanoate (n-C10:0) + H+ | cytosol | 3.1.2.2 | tesB | -
Fatty-acid-CoA ligase (dodecanoate transport via vectoral Co-A coupling) | ATP [cytosol] + CoA [cytosol] + Dodecanoate (n-C12:0) [periplasm] + H+ [periplasm] -> AMP [cytosol] + Dodecanoyl-CoA (n-C12:0CoA) [cytosol] + H+ [cytosol] + Diphosphate [cytosol] | several | - | fadK or fadD | -
Fatty-acid-CoA thioesterase (dodecanoate) | Dodecanoyl-CoA (n-C12:0CoA) + H2O -> CoA + Dodecanoate (n-C12:0) + H+ | cytosol | 3.1.2.2 | tesB | -
Fatty-acid-CoA ligase (tetradecanoate transport via vectoral Co-A coupling) | ATP [cytosol] + CoA [cytosol] + H+ [periplasm] + Tetradecanoate (n-C14:0) [periplasm] -> AMP [cytosol] + H+ [cytosol] + Diphosphate [cytosol] + Tetradecanoyl-CoA (n-C14:0CoA) [cytosol] | several | - | fadK or fadD | -
Fatty-acid-CoA thioesterase (tetradecanoate) | H2O + Tetradecanoyl-CoA (n-C14:0CoA) -> CoA + H+ + Tetradecanoate (n-C14:0) | cytosol | 3.1.2.2 | tesB | -
D-alanine-D-alanine ligase (reversible) | 2 D-Alanine + ATP <-> ADP + D-Alanyl-D-alanine + H+ + Phosphate | cytosol | 6.3.2.4 | ddlA or ddlB | -
Fatty-acid-CoA ligase (octadecenoate transport via vectoral Co-A coupling) | ATP [cytosol] + CoA [cytosol] + H+ [periplasm] + Octadecenoate (n-C18:1) [periplasm] -> AMP [cytosol] + H+ [cytosol] + Octadecenoyl-CoA (n-C18:1CoA) [cytosol] + Diphosphate [cytosol] | several | - | fadD or fadK | -
Fatty-acid-CoA thioesterase (octadecenoate) | H2O + Octadecenoyl-CoA (n-C18:1CoA) -> CoA + H+ + Octadecenoate (n-C18:1) | cytosol | - | tesB | -
Fatty-acid-CoA ligase (tetradecenoate transport via vectoral Co-A coupling) | ATP [cytosol] + CoA [cytosol] + H+ [periplasm] + Tetradecenoate (n-C14:1) [periplasm] -> AMP [cytosol] + H+ [cytosol] + Diphosphate [cytosol] + Tetradecenoyl-CoA (n-C14:1CoA) [cytosol] | several | - | fadK or fadD | -
Fatty-acid-CoA thioesterase (tetradecenoate) | H2O + Tetradecenoyl-CoA (n-C14:1CoA) -> CoA + H+ + Tetradecenoate (n-C14:1) | cytosol | - | tesB | -
Fatty-acid-CoA ligase (hexadecenoate transport via vectoral Co-A coupling) | ATP [cytosol] + CoA [cytosol] + H+ [periplasm] + Hexadecenoate (n-C16:1) [periplasm] -> AMP [cytosol] + H+ [cytosol] + Hexadecenoyl-CoA (n-C16:1CoA) [cytosol] + Diphosphate [cytosol] | several | - | fadD or fadK | -
Fatty-acid-CoA thioesterase (hexadecenoate) | H2O + Hexadecenoyl-CoA (n-C16:1CoA) -> CoA + H+ + Hexadecenoate (n-C16:1) | cytosol | - | tesB | -
3-oxoacyl-[acyl-carrier-protein] reductase (n-C4:0) | Acetoacetyl-ACP + H+ + NADPH <-> (3R)-3-Hydroxyacyl-[acyl-carrier protein] + NADP+ | cytosol | 1.1.1.100 | fabG | -
3-hydroxyacyl-[acyl-carrier-protein] dehydratase (n-C4:0) | (3R)-3-Hydroxyacyl-[acyl-carrier protein] -> But-2-enoyl-[acyl-carrier protein] + H2O | cytosol | 4.2.1.58 | fabA or fabZ | -
Enoyl-[acyl-carrier-protein] reductase (NADPH) (n-C4:0) | But-2-enoyl-[acyl-carrier protein] + H+ + NADPH -> Butyryl-ACP (n-C4:0ACP) + NADP+ | cytosol | 2.3.1.86 | fabI | -
3-oxoacyl-[acyl-carrier-protein] synthase (n-C6:0) | Butyryl-ACP (n-C4:0ACP) + H+ + Malonyl-[acyl-carrier protein] -> 3-Oxohexanoyl-[acyl-carrier protein] + Acyl carrier protein + CO2 | cytosol | 2.3.1.86 | fabF or fabB | -
3-oxoacyl-[acyl-carrier-protein] reductase (n-C6:0) | 3-Oxohexanoyl-[acyl-carrier protein] + H+ + NADPH <-> (R)-3-Hydroxyhexanoyl-[acyl-carrier protein] + NADP+ | cytosol | 1.1.1.100, 2.3.1.-, 2.3.1.85, 2.3.1.86 | fabG | -
3-hydroxyacyl-[acyl-carrier-protein] dehydratase (n-C6:0) | (R)-3-Hydroxyhexanoyl-[acyl-carrier protein] -> H2O + Trans-Hex-2-enoyl-[acyl-carrier protein] | cytosol | 2.3.1.-, 2.3.1.85, 2.3.1.86, 4.2.1.58, 4.2.1.59 | fabA or fabZ | -
Enoyl-[acyl-carrier-protein] reductase (NADPH) (n-C6:0) | H+ + NADPH + Trans-Hex-2-enoyl-[acyl-carrier protein] -> Hexanoyl-ACP (n-C6:0ACP) + NADP+ | cytosol | 2.3.1.86 | fabI | -
3-oxoacyl-[acyl-carrier-protein] synthase (n-C8:0) | H+ + Hexanoyl-ACP (n-C6:0ACP) + Malonyl-[acyl-carrier protein] -> 3-Oxooctanoyl-[acyl-carrier protein] + Acyl carrier protein + CO2 | cytosol | 2.3.1.86 | fabB or fabF | -
3-oxoacyl-[acyl-carrier-protein] reductase (n-C8:0) | 3-Oxooctanoyl-[acyl-carrier protein] + H+ + NADPH <-> (R)-3-Hydroxyoctanoyl-[acyl-carrier protein] + NADP+ | cytosol | 1.1.1.100, 2.3.1.-, 2.3.1.85, 2.3.1.86 | fabG | -
3-hydroxyacyl-[acyl-carrier-protein] dehydratase (n-C8:0) | (R)-3-Hydroxyoctanoyl-[acyl-carrier protein] -> H2O + Trans-Oct-2-enoyl-[acyl-carrier protein] | cytosol | 2.3.1.-, 2.3.1.85, 2.3.1.86, 4.2.1.58, 4.2.1.59, 4.2.1.61 | fabA or fabZ | -
Enoyl-[acyl-carrier-protein] reductase (NADPH) (n-C8:0) | H+ + NADPH + Trans-Oct-2-enoyl-[acyl-carrier protein] -> NADP+ + Octanoyl-ACP (n-C8:0ACP) | cytosol | 2.3.1.86 | fabI | -
Enoyl-[acyl-carrier-protein] reductase (NADH) (n-C8:0) | H+ + NADH + Trans-Oct-2-enoyl-[acyl-carrier protein] -> NAD+ + Octanoyl-ACP (n-C8:0ACP) | cytosol | 2.3.1.- | fabI | -
Enoyl-[acyl-carrier-protein] reductase (NADH) (n-C6:0) | H+ + NADH + Trans-Hex-2-enoyl-[acyl-carrier protein] -> Hexanoyl-ACP (n-C6:0ACP) + NAD+ | cytosol | 2.3.1.- | fabI | -
Enoyl-[acyl-carrier-protein] reductase (NADH) (n-C4:0) | But-2-enoyl-[acyl-carrier protein] + H+ + NADH -> Butyryl-ACP (n-C4:0ACP) + NAD+ | cytosol | 2.3.1.- | fabI | -
5-keto-4-deoxyuronate isomerase | 4-Deoxy-L-threo-5-hexosulose uronate -> 2,5-Diketo-3-deoxy-D-gluconate | cytosol | - | kduI | -
?-D-xyloside xylohydrolase | H2O + Isoprimeverose -> D-Glucose + D-Xylose | cytosol | - | yicI | -
GDP-4-oxo-L-fucose reductase | GDP-4-oxo-L-fucose + H+ + NADPH -> GDP-L-fucose + NADP+ | cytosol | 1.1.1.271 | fcl | -
GDP-D-mannose dehydratase | GDP-D-mannose -> GDP-4-dehydro-6-deoxy-D-mannose + H2O | cytosol | 4.2.1.47 | gmd | -
GDP-4-dehydro-6-deoxy-D-mannose epimerase | GDP-4-dehydro-6-deoxy-D-mannose -> GDP-4-oxo-L-fucose | cytosol | 5 | fcl | -
Mannose-1-phosphate guanylyltransferase (GDP) | GDP + H+ + D-Mannose 1-phosphate -> GDP-D-mannose + Phosphate | cytosol | 2.7.7.22 | cpsB | -
GDP-mannose mannosyl hydrolase | GDP-D-mannose + H2O -> GDP + H+ + D-Mannose | cytosol | - | gmm | -
GDP-mannose phyrophosphatase | GDP-D-mannose + H2O -> GMP + 2 H+ + D-Mannose 1-phosphate | cytosol | 3.6.1.-, 3.6.1.21 | nudK | -

Genes: glmM, glmU, murA, murI, wecB, fcl, acpP, aas, rffM, wecA, wecF, pgpB, ybjG, bacA, rfbA, rffH, rffG, rfbB, glf, rfbC, rfbD, murB, mraY, murG, rffC, galU, murE, murC, murD, murF, gmd, glmS, eutB, eutC, cpsB, suhB, ugd, wecE, wecC, fadK, fadD, tesB, gmm, ddlA, ddlB, fabA, fabB, fabI, fabG, fabZ, fabF, nudK, acpH, kduI, yicI, pgaD, pgaC, wcaJ

Subsystem: Cell Envelope Biosynthesis